One subsystem of Oleispira_sp_MAG_04_testmultiplegenomes (TheMEMOLab/SalmonMicrobialGenomeAtlas_SMGA), a genome-scale metabolic model of an organism or community that the file does not name: 20 reactions and 18 genes.
The model file names no subsystems; reactions are grouped by the subsystem or pathway that their identifiers have in BiGG, VMH, KEGG or MetaCyc, so a group may be only a fragment of its pathway.

reaction | equation | compartment | EC | gene rule | PMID
L arogenate NAD plus oxidoreductase | NAD+ + L-Arogenate => CO2 + NADH + L-Tyrosine | cytosol | 1.3.1.43, 1.3.1.79 | Oleispira_sp._MAG_04__testmultiplegenomes.RAST.CDS.2235 | -
Phosphoenolpyruvate D erythrose 4 phosphate C 1 carboxyvinyltransferase phosphate hydrolysing 2 carboxy 2 oxoethyl forming | H2O + Phosphoenolpyruvate + D-Erythrose 4-phosphate => Phosphate + 2-Dehydro-3-deoxy-D-arabino-heptonate 7-phosphate | cytosol | 2.5.1.54, 4.1.2.15 | Oleispira_sp._MAG_04__testmultiplegenomes.RAST.CDS.999 or Oleispira_sp._MAG_04__testmultiplegenomes.RAST.CDS.3806 | -
2 Dehydro 3 deoxy D arabino heptonate 7 phosphate phosphate lyase cyclyzing | 2-Dehydro-3-deoxy-D-arabino-heptonate 7-phosphate => Phosphate + 3-Dehydroquinate | cytosol | 4.2.3.4 | Oleispira_sp._MAG_04__testmultiplegenomes.RAST.CDS.1169 | -
3 Dehydroquinate hydro lyase | 3-Dehydroquinate => H2O + 3-Dehydroshikimate | cytosol | 4.2.1.10 | Oleispira_sp._MAG_04__testmultiplegenomes.RAST.CDS.3597 | -
3 dehydroshikimate hydro lyase | 3-Dehydroshikimate => H2O + 34dhb | cytosol | 4.2.1.118 | Oleispira_sp._MAG_04__testmultiplegenomes.RAST.CDS.3470 | -
Shikimate NADP plus 3 oxidoreductase | NADP+ + Shikimate <=> H+ + NADPH + 3-Dehydroshikimate | cytosol | 1.1.1.25, 1.1.1.282 | Oleispira_sp._MAG_04__testmultiplegenomes.RAST.CDS.1938 | -
ATP shikimate 3 phosphotransferase | ATP + Shikimate => H+ + ADP + Shikimate 5-phosphate | cytosol | 2.7.1.71 | Oleispira_sp._MAG_04__testmultiplegenomes.RAST.CDS.1170 | -
Phosphoenolpyruvate 3 phosphoshikimate 5 O 1 carboxyvinyl transferase | Phosphoenolpyruvate + Shikimate 5-phosphate <=> Phosphate + 5-O-(1-Carboxyvinyl)-3-phosphoshikimate | cytosol | 2.5.1.19 | Oleispira_sp._MAG_04__testmultiplegenomes.RAST.CDS.2235 or Oleispira_sp._MAG_04__testmultiplegenomes.RAST.CDS.2235 | -
5 O 1 Carboxyvinyl 3 phosphoshikimate phosphate lyase chorismate forming | 5-O-(1-Carboxyvinyl)-3-phosphoshikimate => Phosphate + Chorismate | cytosol | 4.2.3.5 | Oleispira_sp._MAG_04__testmultiplegenomes.RAST.CDS.2205 | -
chorismate pyruvate lyase amino accepting anthranilate forming | Ammonium + Chorismate => H2O + H+ + Pyruvate + Anthranilate | cytosol | 4.1.3.27 | Oleispira_sp._MAG_04__testmultiplegenomes.RAST.CDS.233 and Oleispira_sp._MAG_04__testmultiplegenomes.RAST.CDS.234 | -
N 5 Phospho D ribosylanthranilate pyrophosphate phosphoribosyl transferase | 5-Phospho-alpha-D-ribose 1-diphosphate + Anthranilate => H+ + Diphosphate + N-(5-Phospho-D-ribosyl)anthranilate | cytosol | 2.4.2.18 | Oleispira_sp._MAG_04__testmultiplegenomes.RAST.CDS.232 | -
N 5 Phospho beta D ribosylanthranilate ketol isomerase | N-(5-Phospho-D-ribosyl)anthranilate <=> 1-(2-Carboxyphenylamino)-1-deoxy-D-ribulose 5-phosphate | cytosol | 5.3.1.24 | Oleispira_sp._MAG_04__testmultiplegenomes.RAST.CDS.3284 | -
1 2 Carboxyphenylamino 1 deoxy D ribulose 5 phosphate carboxy lyasecyclizing | H+ + 1-(2-Carboxyphenylamino)-1-deoxy-D-ribulose 5-phosphate => H2O + CO2 + C'-(3-Indolyl)-glycerol 3-phosphate | cytosol | 4.1.1.48 | Oleispira_sp._MAG_04__testmultiplegenomes.RAST.CDS.231 | -
1S 2R 1 C indol 3 ylglycerol 3 phosphate D glyceraldehyde 3 phosphate lyase | C'-(3-Indolyl)-glycerol 3-phosphate <=> Indole + Glyceraldehyde 3-phosphate | cytosol | 4.1.2.8, 4.2.1.20 | Oleispira_sp._MAG_04__testmultiplegenomes.RAST.CDS.3283 and Oleispira_sp._MAG_04__testmultiplegenomes.RAST.CDS.3282 | -
L serine hydro lyase adding indole L tryptophan forming | L-Serine + Indole => H2O + L-Tryptophan | cytosol | 4.2.1.122, 4.2.1.20 | Oleispira_sp._MAG_04__testmultiplegenomes.RAST.CDS.3283 and Oleispira_sp._MAG_04__testmultiplegenomes.RAST.CDS.3282 | -
Chorismate pyruvate lyase amino accepting | L-Glutamine + Chorismate => H+ + Pyruvate + L-Glutamate + Anthranilate | cytosol | 4.1.3.27 | Oleispira_sp._MAG_04__testmultiplegenomes.RAST.CDS.234 and Oleispira_sp._MAG_04__testmultiplegenomes.RAST.CDS.233 | -
Chorismate pyruvatemutase | Chorismate => Prephenate | cytosol | 5.4.99.5 | Oleispira_sp._MAG_04__testmultiplegenomes.RAST.CDS.2233 or (Oleispira_sp._MAG_04__testmultiplegenomes.RAST.CDS.2233 or Oleispira_sp._MAG_04__testmultiplegenomes.RAST.CDS.2460) | -
prephenate hydro lyase decarboxylating phenylpyruvate forming | H+ + Prephenate => H2O + CO2 + Phenylpyruvate | cytosol | 4.2.1.51, 4.2.1.91 | Oleispira_sp._MAG_04__testmultiplegenomes.RAST.CDS.2233 or (Oleispira_sp._MAG_04__testmultiplegenomes.RAST.CDS.2233 or Oleispira_sp._MAG_04__testmultiplegenomes.RAST.CDS.2460) | -
Prephenate NAD plus oxidoreductasedecarboxylating | NAD+ + Prephenate => CO2 + NADH + 3-(4-Hydroxyphenyl)pyruvate | cytosol | 1.3.1.12 | Oleispira_sp._MAG_04__testmultiplegenomes.RAST.CDS.2235 or Oleispira_sp._MAG_04__testmultiplegenomes.RAST.CDS.2235 | -
Prephenate NADP plus oxidoreductasedecarboxylating | NADP+ + Prephenate => CO2 + NADPH + 3-(4-Hydroxyphenyl)pyruvate | cytosol | 1.3.1.13 | Oleispira_sp._MAG_04__testmultiplegenomes.RAST.CDS.2235 | -

Genes: Oleispira_sp._MAG_04__testmultiplegenomes.RAST.CDS.3283, Oleispira_sp._MAG_04__testmultiplegenomes.RAST.CDS.3282, Oleispira_sp._MAG_04__testmultiplegenomes.RAST.CDS.2235, Oleispira_sp._MAG_04__testmultiplegenomes.RAST.CDS.233, Oleispira_sp._MAG_04__testmultiplegenomes.RAST.CDS.234, Oleispira_sp._MAG_04__testmultiplegenomes.RAST.CDS.232, Oleispira_sp._MAG_04__testmultiplegenomes.RAST.CDS.2233, Oleispira_sp._MAG_04__testmultiplegenomes.RAST.CDS.2460, Oleispira_sp._MAG_04__testmultiplegenomes.RAST.CDS.3470, Oleispira_sp._MAG_04__testmultiplegenomes.RAST.CDS.2205, Oleispira_sp._MAG_04__testmultiplegenomes.RAST.CDS.999, Oleispira_sp._MAG_04__testmultiplegenomes.RAST.CDS.3806, Oleispira_sp._MAG_04__testmultiplegenomes.RAST.CDS.1170, Oleispira_sp._MAG_04__testmultiplegenomes.RAST.CDS.1938, Oleispira_sp._MAG_04__testmultiplegenomes.RAST.CDS.1169, Oleispira_sp._MAG_04__testmultiplegenomes.RAST.CDS.3597, Oleispira_sp._MAG_04__testmultiplegenomes.RAST.CDS.231, Oleispira_sp._MAG_04__testmultiplegenomes.RAST.CDS.3284

Subsystem: Phenylalanine, tyrosine and tryptophan biosynthesis